Reactions with no subsystem in an organism or community that the file does not name (part 1 of 3)
Subsystem of Pseudomonas_E_yamanorum_MAG_02_testmultiplegenomes (TheMEMOLab/SalmonMicrobialGenomeAtlas_SMGA), a genome-scale metabolic model of an organism or community that the file does not name. It holds 290 reactions and 244 genes.

- 2 H+ + Hydrogen peroxide + 2 Ferrocytochrome c-553 ⇌ 2 H2O + 2 Ferricytochrome c-553 in the cytosol. ferrocytochrome c hydrogen peroxide oxidoreductase (EC 1.11.1.5), encoded by Pseudomonas_E_yamanorum_MAG_02__testmultiplegenomes.RAST.CDS.5331.
- 4 H+ + O2 + 4 Ferrocytochrome c-553 → 2 H2O + 4 Ferricytochrome c-553 in the cytosol. Ferrocytochrome c oxygen oxidoreductase (EC 1.7.2.1, 1.9.3.1), encoded by Pseudomonas_E_yamanorum_MAG_02__testmultiplegenomes.RAST.CDS.5044 or (Pseudomonas_E_yamanorum_MAG_02__testmultiplegenomes.RAST.CDS.1205 or Pseudomonas_E_yamanorum_MAG_02__testmultiplegenomes.RAST.CDS.5040) or Pseudomonas_E_yamanorum_MAG_02__testmultiplegenomes.RAST.CDS.4762 or (Pseudomonas_E_yamanorum_MAG_02__testmultiplegenomes.RAST.CDS.5043 or Pseudomonas_E_yamanorum_MAG_02__testmultiplegenomes.RAST.CDS.1610).
- H+ + Hydrogen peroxide + NADH → 2 H2O + NAD+ in the cytosol. NADH hydrogen peroxide oxidoreductase (EC 1.11.1.1), encoded by (Pseudomonas_E_yamanorum_MAG_02__testmultiplegenomes.RAST.CDS.4817 or Pseudomonas_E_yamanorum_MAG_02__testmultiplegenomes.RAST.CDS.1641) or Pseudomonas_E_yamanorum_MAG_02__testmultiplegenomes.RAST.CDS.1642.
- H2O + Acetamide → Ammonium + Acetate in the cytosol. Acetamide amidohydrolase (EC 3.5.1.4), encoded by Pseudomonas_E_yamanorum_MAG_02__testmultiplegenomes.RAST.CDS.1789 or Pseudomonas_E_yamanorum_MAG_02__testmultiplegenomes.RAST.CDS.5326 or Pseudomonas_E_yamanorum_MAG_02__testmultiplegenomes.RAST.CDS.1880.
- O2 + L-Malate → Hydrogen peroxide + Oxaloacetate in the cytosol. S Malate oxygen oxidoreductase (EC 1.1.3.3), encoded by Pseudomonas_E_yamanorum_MAG_02__testmultiplegenomes.RAST.CDS.1275 or Pseudomonas_E_yamanorum_MAG_02__testmultiplegenomes.RAST.CDS.4661.
- t3hasp ⇌ Ammonium + Oxaloacetate in the cytosol. threo 3 hydroxy L aspartate ammonia lyase (EC 4.3.1.16), encoded by Pseudomonas_E_yamanorum_MAG_02__testmultiplegenomes.RAST.CDS.1575.
- H2O + Methylamine → 2 H+ + Ammonium + Formaldehyde in the cytosol. Methylamine acceptor oxidoreductase deaminating (EC 1.4.99.3), encoded by Pseudomonas_E_yamanorum_MAG_02__testmultiplegenomes.RAST.CDS.193 or Pseudomonas_E_yamanorum_MAG_02__testmultiplegenomes.RAST.CDS.4349.
- D-Glucose 6-phosphate ⇌ D-Fructose 6-phosphate in the cytosol. D glucose 6 phosphate aldose ketose isomerase (EC 5.3.1.9), encoded by Pseudomonas_E_yamanorum_MAG_02__testmultiplegenomes.RAST.CDS.1593.
- D-Mannose 6-phosphate ⇌ D-Fructose 6-phosphate in the cytosol. D mannose 6 phosphate aldose ketose isomerase (EC 5.3.1.8), encoded by Pseudomonas_E_yamanorum_MAG_02__testmultiplegenomes.RAST.CDS.4716 or Pseudomonas_E_yamanorum_MAG_02__testmultiplegenomes.RAST.CDS.2072 or Pseudomonas_E_yamanorum_MAG_02__testmultiplegenomes.RAST.CDS.910.
- H2O + Isomaltose → 2 D-Glucose in the cytosol. Isomaltose 6 alpha D glucanohydrolase (EC 3.2.1.10), encoded by Pseudomonas_E_yamanorum_MAG_02__testmultiplegenomes.RAST.CDS.2130.
- D-Glucose ⇌ D-Fructose in the cytosol. D glucose aldose ketose isomerase (EC 5.3.1.5), encoded by Pseudomonas_E_yamanorum_MAG_02__testmultiplegenomes.RAST.CDS.5289.
- H2O + Maltotetraose ⇌ D-Glucose + Maltotriose in the cytosol. Maltodextrin glucosidase maltotetraose, encoded by Pseudomonas_E_yamanorum_MAG_02__testmultiplegenomes.RAST.CDS.2130.
- H2O + Maltoheptaose ⇌ D-Glucose + Maltohexaose in the cytosol. Maltodextrin glucosidase maltoheptaose, encoded by Pseudomonas_E_yamanorum_MAG_02__testmultiplegenomes.RAST.CDS.2130.
- Phosphate + Maltohexaose ⇌ D-Glucose 1-phosphate + Maltopentaose in the cytosol. Maltodextrin phosphorylase maltohexaose, encoded by Pseudomonas_E_yamanorum_MAG_02__testmultiplegenomes.RAST.CDS.1507.
- Phosphate + Maltopentaose ⇌ D-Glucose 1-phosphate + Maltotetraose in the cytosol. Maltodextrin phosphorylase maltopentaose, encoded by Pseudomonas_E_yamanorum_MAG_02__testmultiplegenomes.RAST.CDS.1507.
- NAD+ + 3-Hydroxy-2-methylpropanoate ⇌ H+ + NADH + 2-Methyl-3-oxopropanoate in the cytosol. 3 Hydroxy 2 methylpropanoate NAD plus oxidoreductase (EC 1.1.1.31), encoded by (Pseudomonas_E_yamanorum_MAG_02__testmultiplegenomes.RAST.CDS.4621 or Pseudomonas_E_yamanorum_MAG_02__testmultiplegenomes.RAST.CDS.1841 or Pseudomonas_E_yamanorum_MAG_02__testmultiplegenomes.RAST.CDS.5293 or Pseudomonas_E_yamanorum_MAG_02__testmultiplegenomes.RAST.CDS.3460 or Pseudomonas_E_yamanorum_MAG_02__testmultiplegenomes.RAST.CDS.4745) or Pseudomonas_E_yamanorum_MAG_02__testmultiplegenomes.RAST.CDS.1674.
- NAD+ + CoA + 2-Methyl-3-oxopropanoate ⇌ CO2 + NADH + Propanoyl-CoA in the cytosol. 2 Methyl 3 oxopropanoate NAD plus oxidoreductase CoA propanoylating (EC 1.2.1.27), encoded by Pseudomonas_E_yamanorum_MAG_02__testmultiplegenomes.RAST.CDS.1673.
- O2 + 2 Isobutyryl-CoA → 2 H2O + 2 2-Methylprop-2-enoyl-CoA in the cytosol. 2 Methylpropanoyl CoA oxygen 2 3 oxidoreductase (EC 1.3.99.2), encoded by Pseudomonas_E_yamanorum_MAG_02__testmultiplegenomes.RAST.CDS.1406.
- O2 + 2 2-Methylbutanoyl-CoA → 2 H2O + 2 Trans-2-Methylbut-2-enoyl-CoA in the cytosol. S 2 methylbutanoyl CoA oxygen 2 3 oxidoreductase (EC 1.3.99.2), encoded by Pseudomonas_E_yamanorum_MAG_02__testmultiplegenomes.RAST.CDS.1406.
- O-Succinylbenzoyl-CoA → CoA + 1,4-Dihydroxy-2-naphthoate in the cytosol. O Succinylbenzoyl CoA 1 4 dihydroxy 2 naphthoate lyase (EC 4.1.3.36), encoded by unknown gene.
- Hydroxy ethyl Thiamin diphosphate + 2-Oxobutanoate ⇌ Thiamine diphosphate + (S)-2-Aceto-2-hydroxybutanoate in the cytosol. S 2 Aceto 2 hydroxybutanoate pyruvate lyase carboxylating (EC 2.2.1.6), encoded by Pseudomonas_E_yamanorum_MAG_02__testmultiplegenomes.RAST.CDS.5022 and Pseudomonas_E_yamanorum_MAG_02__testmultiplegenomes.RAST.CDS.5021.
- 35.5403 H2O + 40.1102 ATP + 0.00280616 Thiamine diphosphate + 0.00280616 Riboflavin + 0.00280616 Fe2+ + 0.00280616 Iron (Fe3+) + 0.00280616 NAD+ + 0.00280616 NADP+ + 0.219088 L-Glutamate + 0.219088 L-Glutamine + 0.00280616 Reduced glutathione + 0.0908319 UTP + 0.00280616 FMN + 0.00280616 FAD + 0.00280616 Pyridoxal 5'-phosphate + 0.127801 L-Methionine + 0.00280616 S-Adenosyl-L-methionine + 0.00280616 CoA + 0.179456 L-Serine + 0.427934 L-Alanine + 0.00280616 Protoheme + 0.135407 GTP + 0.200831 L-Aspartate + 0.50987 Glycine + 0.00280616 UDP-N-acetyl-D-glucosamine + 0.285438 L-Lysine + 0.200831 L-Asparagine + 0.0841036 CTP + 0.00280616 Sulfate + 0.246697 L-Arginine + 0.00280616 Putrescine + 0.0472019 L-Tryptophan + 0.154519 L-Phenylalanine + 0.120677 L-Tyrosine + 0.211073 L-Threonine + 0.0761465 L-Cysteine + 0.00280616 5,6,7,8-Tetrahydrofolate + 0.00280616 10-Formyltetrahydrofolate + 0.00280616 5-Methyltetrahydrofolate + 0.00280616 Biotin + 0.375389 L-Leucine + 0.0128473 DATP + 0.0792636 L-Histidine + 0.352233 L-Valine + 0.184355 L-Proline + 0.00280616 Adenosylcobalamin + 0.0191908 DGTP + 0.00280616 Spermidine + 0.0128473 DTTP + 0.241799 L-Isoleucine + 0.0191908 DCTP + 0.00280616 Siroheme + 0.00280616 Co2+ + 0.0250106 Undecaprenyl diphosphate + 0.00280616 Zinc + 0.00280616 Potassium + 0.00280616 ACP + 0.00280616 Calcium + 0.00280616 Copper + 0.00280616 Magnesium + 0.00280616 Manganese + 0.0311453 Phosphatidylethanolamine (dioctadecanoyl, n-C18:0) + 0.0311453 Phosphatidylglycerol (dioctadecanoyl, n-C18:0) + 0.00280616 Chloride + 0.00280616 Menaquinone 8 + 0.00280616 2-Demethylmenaquinone 8 + 0.00280616 Ubiquinone-8 + 0.0250106 Core oligosaccharide lipid A + 0.0250106 PGP + 0.0311453 Cardiolipin (tetraoctadecanoyl, n-C18:0) + proteinsynth + dnarep + rnatrans → 40 H+ + 40 ADP + 39.9972 Phosphate + Biomass: total + 0.484594 Diphosphate + 0.00280616 5,6-Dimethylbenzimidazole + 0.00280616 Cobinamide + 0.00280616 Apoprotein + 0.0250106 PGPm1 in the cytosol. GramNegativeBiomass auto biomass, no gene assigned.
- Undecaprenyl-diphospho-N-acetylmuramoyl-(N-acetylglucosamine)-L-ala-D-glu-meso-2,6-diaminopimeloyl-D-ala-D-ala + PGPm1 ⇌ Undecaprenyl diphosphate + PGP in the cytosol. Peptidoglycan subunit synthesis, encoded by Pseudomonas_E_yamanorum_MAG_02__testmultiplegenomes.RAST.CDS.5025 or Pseudomonas_E_yamanorum_MAG_02__testmultiplegenomes.RAST.CDS.1612.
- (O16 antigen)x2 undecaprenyl diphosphate + O16 antigen undecaprenyl diphosphate ⇌ Undecaprenyl diphosphate + (O16 antigen)x3 undecaprenyl diphosphate in the cytosol. O16 antigen polymerase periplasm, encoded by Pseudomonas_E_yamanorum_MAG_02__testmultiplegenomes.RAST.CDS.4290.
- H2O + ATP + Selenomethionine → H+ + Phosphate + Diphosphate + Se-Adenosylselenomethionine in the cytosol. ATP L selenomethione S adenosyltransferase (EC 2.5.1.6), encoded by Pseudomonas_E_yamanorum_MAG_02__testmultiplegenomes.RAST.CDS.4447.
- NADP+ + gdprmn ⇌ H+ + NADPH + gdpormn in the cytosol. dTDP 6 deoxy L mannose NADP plus 4 oxidoreductase (EC 1.1.1.133), encoded by Pseudomonas_E_yamanorum_MAG_02__testmultiplegenomes.RAST.CDS.2279.
- ATP + Ammonium + Undecaprenyl-diphospho-N-acetylmuramoyl-(N-acetylglucosamine)-L-alanyl-D-glutamyl-L-lysyl-D-alanyl-D-alanine → H+ + ADP + Phosphate + Undecaprenyl-diphospho-N-acetylmuramoyl-(N-acetylglucosamine)-L-alanyl-D-glutaminyl-L-lysyl-D-alanyl-D-alanine in the cytosol. Undecaprenyl diphospho N acetylmuramoyl N acetylglucosamine (EC 6.3.1.2), encoded by Pseudomonas_E_yamanorum_MAG_02__testmultiplegenomes.RAST.CDS.2207.
- ATP + Ammonium + Undecaprenyl-diphospho-N-acetylmuramoyl-(N-acetylglucosamine)-L-ala-D-glu-meso-2,6-diaminopimeloyl-D-ala-D-ala → H+ + ADP + Phosphate + Undecaprenyl-diphospho-N-acetylmuramoyl-(N-acetylglucosamine)-L-alanyl-D-glutaminyl-meso-2,6-diaminopimeloyl-D-alanyl-D-alanine in the cytosol. Undecaprenyl diphospho N acetylmuramoyl N acetylglucosamine (EC 6.3.1.2), encoded by Pseudomonas_E_yamanorum_MAG_02__testmultiplegenomes.RAST.CDS.2207.
- 2 O2 + NADH + 2 Nitric oxide → H+ + NAD+ + 2 Nitrate in the cytosol. nitric oxide NADPH2 oxygen oxidoreductase (EC 1.14.12.17), encoded by Pseudomonas_E_yamanorum_MAG_02__testmultiplegenomes.RAST.CDS.4339.
- 2 O2 + NADPH + 2 Nitric oxide → H+ + NADP+ + 2 Nitrate in the cytosol. nitric oxide NADPH2 oxygen oxidoreductase (EC 1.14.12.17), encoded by Pseudomonas_E_yamanorum_MAG_02__testmultiplegenomes.RAST.CDS.4339.
- S-Adenosyl-L-methionine + Trans-Aconitate ⇌ S-Adenosyl-L-homocysteine + E-3-carboxy-2-pentenedioate 6-methyl ester in the cytosol. S adenosyl L methionine E prop 1 ene 1 2 3 tricarboxylate 2 O methyltransferase (EC 2.1.1.144), encoded by Pseudomonas_E_yamanorum_MAG_02__testmultiplegenomes.RAST.CDS.3476.
- H2O + 5-Hydroxyisourate → H+ + CO2 + alltn_R in the cytosol. R06063, encoded by unknown gene.
- H2O + 5-Hydroxyisourate → H+ + CO2 + Allantoin in the cytosol. R06064, encoded by unknown gene.
- ATP + CoA + Fatty acid (Iso-C14:0) → Diphosphate + AMP + itdcoa in the cytosol. FACOAL140ISO (EC 6.2.1.3), encoded by Pseudomonas_E_yamanorum_MAG_02__testmultiplegenomes.RAST.CDS.438 or Pseudomonas_E_yamanorum_MAG_02__testmultiplegenomes.RAST.CDS.1294 or Pseudomonas_E_yamanorum_MAG_02__testmultiplegenomes.RAST.CDS.1794 or Pseudomonas_E_yamanorum_MAG_02__testmultiplegenomes.RAST.CDS.351.
- Glycerol 3-phosphate + itdcoa → CoA + 1itdecg3p in the cytosol. isotetradecanoyl glycerol 3 phosphate O acyltransferase (EC 2.3.1.15), encoded by Pseudomonas_E_yamanorum_MAG_02__testmultiplegenomes.RAST.CDS.3698 or Pseudomonas_E_yamanorum_MAG_02__testmultiplegenomes.RAST.CDS.3307.
- ATP + CoA + Fatty acid (Anteiso-C15:0) → Diphosphate + AMP + aipdcoa in the cytosol. FACOAL150anteiso (EC 6.2.1.3), encoded by Pseudomonas_E_yamanorum_MAG_02__testmultiplegenomes.RAST.CDS.438 or Pseudomonas_E_yamanorum_MAG_02__testmultiplegenomes.RAST.CDS.351 or Pseudomonas_E_yamanorum_MAG_02__testmultiplegenomes.RAST.CDS.1794 or Pseudomonas_E_yamanorum_MAG_02__testmultiplegenomes.RAST.CDS.1294.
- Glycerol 3-phosphate + aipdcoa → CoA + 1aipdecg3p in the cytosol. anteisopentadecanoyl glycerol 3 phosphate O acyltransferase (EC 2.3.1.15), encoded by Pseudomonas_E_yamanorum_MAG_02__testmultiplegenomes.RAST.CDS.3307 or Pseudomonas_E_yamanorum_MAG_02__testmultiplegenomes.RAST.CDS.3698.
- ATP + CoA + Fatty acid (Iso-C15:0) → Diphosphate + AMP + ipdcoa in the cytosol. FACOAL150ISO (EC 6.2.1.3), encoded by Pseudomonas_E_yamanorum_MAG_02__testmultiplegenomes.RAST.CDS.438 or Pseudomonas_E_yamanorum_MAG_02__testmultiplegenomes.RAST.CDS.351 or Pseudomonas_E_yamanorum_MAG_02__testmultiplegenomes.RAST.CDS.1794 or Pseudomonas_E_yamanorum_MAG_02__testmultiplegenomes.RAST.CDS.1294.
- Glycerol 3-phosphate + ipdcoa → CoA + 1ipdecg3p in the cytosol. isopentadecanoyl glycerol 3 phosphate O acyltransferase (EC 2.3.1.15), encoded by Pseudomonas_E_yamanorum_MAG_02__testmultiplegenomes.RAST.CDS.3307 or Pseudomonas_E_yamanorum_MAG_02__testmultiplegenomes.RAST.CDS.3698.
- ATP + CoA + Fatty acid (iso-C16:0) → Diphosphate + AMP + ihdcoa in the cytosol. FACOAL160ISO (EC 6.2.1.3), encoded by Pseudomonas_E_yamanorum_MAG_02__testmultiplegenomes.RAST.CDS.438 or Pseudomonas_E_yamanorum_MAG_02__testmultiplegenomes.RAST.CDS.1294 or Pseudomonas_E_yamanorum_MAG_02__testmultiplegenomes.RAST.CDS.1794 or Pseudomonas_E_yamanorum_MAG_02__testmultiplegenomes.RAST.CDS.351.
- Glycerol 3-phosphate + ihdcoa → CoA + 1ihdecg3p in the cytosol. isohexadecanoyl glycerol 3 phosphate O acyltransferase (EC 2.3.1.15), encoded by Pseudomonas_E_yamanorum_MAG_02__testmultiplegenomes.RAST.CDS.3307 or Pseudomonas_E_yamanorum_MAG_02__testmultiplegenomes.RAST.CDS.3698.
- ATP + CoA + Fatty acid (Anteiso-C17:0) → Diphosphate + AMP + aihpdcoa in the cytosol. FACOAL170anteiso (EC 6.2.1.3), encoded by Pseudomonas_E_yamanorum_MAG_02__testmultiplegenomes.RAST.CDS.1794 or Pseudomonas_E_yamanorum_MAG_02__testmultiplegenomes.RAST.CDS.351 or Pseudomonas_E_yamanorum_MAG_02__testmultiplegenomes.RAST.CDS.1294 or Pseudomonas_E_yamanorum_MAG_02__testmultiplegenomes.RAST.CDS.438.
- Glycerol 3-phosphate + aihpdcoa → CoA + 1aihpdecg3p in the cytosol. anteisoheptadecanoyl glycerol 3 phosphate O acyltransferase (EC 2.3.1.15), encoded by Pseudomonas_E_yamanorum_MAG_02__testmultiplegenomes.RAST.CDS.3698 or Pseudomonas_E_yamanorum_MAG_02__testmultiplegenomes.RAST.CDS.3307.
- ATP + CoA + Fatty acid (Iso-C17:0) → Diphosphate + AMP + ihpdcoa in the cytosol. FACOAL170ISO (EC 6.2.1.3), encoded by Pseudomonas_E_yamanorum_MAG_02__testmultiplegenomes.RAST.CDS.1294 or Pseudomonas_E_yamanorum_MAG_02__testmultiplegenomes.RAST.CDS.351 or Pseudomonas_E_yamanorum_MAG_02__testmultiplegenomes.RAST.CDS.1794 or Pseudomonas_E_yamanorum_MAG_02__testmultiplegenomes.RAST.CDS.438.
- Glycerol 3-phosphate + ihpdcoa → CoA + 1ihpdecg3p in the cytosol. isoheptadecanoyl glycerol 3 phosphate O acyltransferase (EC 2.3.1.15), encoded by Pseudomonas_E_yamanorum_MAG_02__testmultiplegenomes.RAST.CDS.3698 or Pseudomonas_E_yamanorum_MAG_02__testmultiplegenomes.RAST.CDS.3307.
- H+ + NADH + 2-C-methyl-D-erythritol 2,4-cyclodiphosphate → H2O + NAD+ + 1-hydroxy-2-methyl-2-(E)-butenyl 4-diphosphate in the cytosol. 2C methyl D erythritol 2 4 cyclodiphosphate dehydratase, encoded by unknown gene.
- 4-methyl-3-hydroxy-hexanoyl-ACP ⇌ H2O + 4mthex2eACP in the cytosol. 4 methyl 3 hydroxy hexanoyl ACP hydro lyase (EC 4.2.1.0), encoded by Pseudomonas_E_yamanorum_MAG_02__testmultiplegenomes.RAST.CDS.4981 or Pseudomonas_E_yamanorum_MAG_02__testmultiplegenomes.RAST.CDS.2373.
- 6m3hocACP ⇌ H2O + 6mtoct2eACP in the cytosol. 6 methyl 3 hydroxy octanoyl ACP hydro lyase (EC 4.2.1.0), encoded by Pseudomonas_E_yamanorum_MAG_02__testmultiplegenomes.RAST.CDS.2373.
- 8m3hdcaACP ⇌ H2O + 8mtdec2eACP in the cytosol. 8 methyl 3 hydroxy decanoyl ACP hydro lyase (EC 4.2.1.0), encoded by Pseudomonas_E_yamanorum_MAG_02__testmultiplegenomes.RAST.CDS.2373.
- 10m3hddcaACP ⇌ H2O + 10mtddec2eACP in the cytosol. 10 methyl 3 hydroxy dodecanoyl ACP hydro lyase (EC 4.2.1.0), encoded by Pseudomonas_E_yamanorum_MAG_02__testmultiplegenomes.RAST.CDS.4981 or Pseudomonas_E_yamanorum_MAG_02__testmultiplegenomes.RAST.CDS.2373.
- 12m3hmyrsACP ⇌ H2O + 12mtmrs2eACP in the cytosol. 12 methyl 3 hydroxy tetra decanoyl ACP hydro lyase (EC 4.2.1.0), encoded by Pseudomonas_E_yamanorum_MAG_02__testmultiplegenomes.RAST.CDS.2373.
- 14m3hpalmACP ⇌ H2O + 14mtpalm2eACP in the cytosol. 14 methyl 3 hydroxy hexa decanoyl ACP hydro lyase (EC 4.2.1.0), encoded by Pseudomonas_E_yamanorum_MAG_02__testmultiplegenomes.RAST.CDS.4981 or Pseudomonas_E_yamanorum_MAG_02__testmultiplegenomes.RAST.CDS.2373.
- 5m3hhexACP ⇌ H2O + 5mthex2eACP in the cytosol. 5 methyl 3 hydroxy hexanoyl ACP hydro lyase (EC 4.2.1.0), encoded by Pseudomonas_E_yamanorum_MAG_02__testmultiplegenomes.RAST.CDS.4981 or Pseudomonas_E_yamanorum_MAG_02__testmultiplegenomes.RAST.CDS.2373.
- 7m3hocACP ⇌ H2O + 7mtoct2eACP in the cytosol. 7 methyl 3 hydroxy octanoyl ACP hydro lyase (EC 4.2.1.0), encoded by Pseudomonas_E_yamanorum_MAG_02__testmultiplegenomes.RAST.CDS.4981 or Pseudomonas_E_yamanorum_MAG_02__testmultiplegenomes.RAST.CDS.2373.
- 9m3hdcaACP ⇌ H2O + 9mtdec2eACP in the cytosol. 9 methyl 3 hydroxy decanoyl ACP hydro lyase (EC 4.2.1.0), encoded by Pseudomonas_E_yamanorum_MAG_02__testmultiplegenomes.RAST.CDS.2373.
- 11m3hddcaACP ⇌ H2O + 11mtddec2eACP in the cytosol. 11 methyl 3 hydroxy dodecanoyl ACP hydro lyase (EC 4.2.1.0), encoded by Pseudomonas_E_yamanorum_MAG_02__testmultiplegenomes.RAST.CDS.2373 or Pseudomonas_E_yamanorum_MAG_02__testmultiplegenomes.RAST.CDS.4981.
- 13m3hmyrsACP ⇌ H2O + 13mtmrs2eACP in the cytosol. 13 methyl 3 hydroxy tetra decanoyl ACP hydro lyase (EC 4.2.1.0), encoded by Pseudomonas_E_yamanorum_MAG_02__testmultiplegenomes.RAST.CDS.2373.
- 15m3hpalmACP ⇌ H2O + 15mtpalm2eACP in the cytosol. 15 methyl 3 hydroxy hexa decanoyl ACP hydro lyase (EC 4.2.1.0), encoded by Pseudomonas_E_yamanorum_MAG_02__testmultiplegenomes.RAST.CDS.2373 or Pseudomonas_E_yamanorum_MAG_02__testmultiplegenomes.RAST.CDS.4981.
- CoA + Myristoyl-ACP (n-C14:0ACP) ⇌ Tetradecanoyl-CoA (n-C14:0CoA) + ACP in the cytosol. Acyl carrier protein acetyltransferase, encoded by Pseudomonas_E_yamanorum_MAG_02__testmultiplegenomes.RAST.CDS.195 or Pseudomonas_E_yamanorum_MAG_02__testmultiplegenomes.RAST.CDS.5081.
- H+ + CoA + Octadecanoyl-ACP (n-C18:0ACP) ⇌ ACP + Stearoyl-CoA (n-C18:0CoA) in the cytosol. stearyl ACP acyl carrier protein transferase (EC 2.3.1.3), encoded by Pseudomonas_E_yamanorum_MAG_02__testmultiplegenomes.RAST.CDS.195 or Pseudomonas_E_yamanorum_MAG_02__testmultiplegenomes.RAST.CDS.5081.
- ATP + ACP + Tetradecenoate (n-C14:1) → 2 H+ + Diphosphate + AMP + Cis-tetradec-7-enoyl-[acyl-carrier protein] (n-C14:1) in the cytosol. acyl acyl carrier protein synthetase n C14 1 (EC 6.2.1.20), encoded by Pseudomonas_E_yamanorum_MAG_02__testmultiplegenomes.RAST.CDS.5083.
- 2 H+ + Glycerol 3-phosphate + Cis-tetradec-7-enoyl-[acyl-carrier protein] (n-C14:1) → ACP + 1-tetradec-7-enoyl-sn-glycerol 3-phosphate in the cytosol. glycerol 3 phosphate acyltransferase C14 1 (EC 2.3.1.15), encoded by (Pseudomonas_E_yamanorum_MAG_02__testmultiplegenomes.RAST.CDS.3698 or Pseudomonas_E_yamanorum_MAG_02__testmultiplegenomes.RAST.CDS.3307) or Pseudomonas_E_yamanorum_MAG_02__testmultiplegenomes.RAST.CDS.5083.
- H2O + 1-tetradec-7-enoyl-sn-glycerol 3-phosphate → 2 H+ + Glycerol 3-phosphate + Tetradecenoate (n-C14:1) in the cytosol. Lysophospholipase L1 2 acylglycerophosphotidate n C14 1 periplasm (EC 3.1.1.5), encoded by Pseudomonas_E_yamanorum_MAG_02__testmultiplegenomes.RAST.CDS.3213 or Pseudomonas_E_yamanorum_MAG_02__testmultiplegenomes.RAST.CDS.352.
- Glycerol 3-phosphate + Dodecanoyl-ACP (n-C12:0ACP) → ACP + 1-dodecanoyl-sn-glycerol 3-phosphate in the cytosol. glycerol 3 phosphate acyltransferase C12 0 (EC 2.3.1.15), encoded by (Pseudomonas_E_yamanorum_MAG_02__testmultiplegenomes.RAST.CDS.3698 or Pseudomonas_E_yamanorum_MAG_02__testmultiplegenomes.RAST.CDS.3307) or Pseudomonas_E_yamanorum_MAG_02__testmultiplegenomes.RAST.CDS.5083.
- H2O + 1-dodecanoyl-sn-glycerol 3-phosphate ⇌ H+ + Glycerol 3-phosphate + Dodecanoate (n-C12:0) in the cytosol. Lysophospholipase L1 2 acylglycerophosphotidate n C12 0 periplasm (EC 3.1.1.5), encoded by Pseudomonas_E_yamanorum_MAG_02__testmultiplegenomes.RAST.CDS.352 or Pseudomonas_E_yamanorum_MAG_02__testmultiplegenomes.RAST.CDS.3213.
- ATP + ACP + Dodecanoate (n-C12:0) → H+ + Diphosphate + AMP + Dodecanoyl-ACP (n-C12:0ACP) in the cytosol. laurate acyl carrier protein ligase (EC 6.2.1.20), encoded by Pseudomonas_E_yamanorum_MAG_02__testmultiplegenomes.RAST.CDS.5083 or Pseudomonas_E_yamanorum_MAG_02__testmultiplegenomes.RAST.CDS.2622.
- H2O + 1-Acyl-sn-glycero-3-phosphoethanolamine (n-C12:0) ⇌ H+ + Sn-Glycero-3-phosphoethanolamine + Dodecanoate (n-C12:0) in the cytosol. Lysophospholipase L1 2 acylglycerophosphoethanolamine n C12 0 periplasm (EC 3.1.1.5), encoded by Pseudomonas_E_yamanorum_MAG_02__testmultiplegenomes.RAST.CDS.3213 or Pseudomonas_E_yamanorum_MAG_02__testmultiplegenomes.RAST.CDS.352.
- H2O + 1-Acyl-sn-glycero-3-phosphoglycerol (n-C12:0) ⇌ H+ + Dodecanoate (n-C12:0) + Glycerophosphoglycerol in the cytosol. Lysophospholipase L1 2 acylglycerophosphoglycerol n C12 0 periplasm (EC 3.1.1.5), encoded by Pseudomonas_E_yamanorum_MAG_02__testmultiplegenomes.RAST.CDS.352 or Pseudomonas_E_yamanorum_MAG_02__testmultiplegenomes.RAST.CDS.3213.
- H2O + 2-dodecanoyl-sn-glycerol 3-phosphate ⇌ 2 H+ + Glycerol 3-phosphate + Dodecanoate (n-C12:0) in the cytosol. Lysophospholipase L2 2 acylglycerophosphotidate n C12 0 (EC 3.1.1.5), encoded by Pseudomonas_E_yamanorum_MAG_02__testmultiplegenomes.RAST.CDS.352 or Pseudomonas_E_yamanorum_MAG_02__testmultiplegenomes.RAST.CDS.3213.
- H2O + 2-Acyl-sn-glycero-3-phosphoethanolamine (n-C12:0) ⇌ H+ + Sn-Glycero-3-phosphoethanolamine + Dodecanoate (n-C12:0) in the cytosol. Lysophospholipase L2 2 acylglycerophosphoethanolamine n C12 0 (EC 3.1.1.5), encoded by Pseudomonas_E_yamanorum_MAG_02__testmultiplegenomes.RAST.CDS.3213 or Pseudomonas_E_yamanorum_MAG_02__testmultiplegenomes.RAST.CDS.352.
- H2O + 2-Acyl-sn-glycero-3-phosphoglycerol (n-C12:0) ⇌ H+ + Dodecanoate (n-C12:0) + Glycerophosphoglycerol in the cytosol. Lysophospholipase L2 2 acylglycerophosphoglycerol n C12 0 (EC 3.1.1.5), encoded by Pseudomonas_E_yamanorum_MAG_02__testmultiplegenomes.RAST.CDS.3213 or Pseudomonas_E_yamanorum_MAG_02__testmultiplegenomes.RAST.CDS.352.
- H2O + Glycerophosphoglycerol → H+ + Glycerol 3-phosphate + Glycerol in the cytosol. Glycerophosphodiester phosphodiesterase (EC 3.1.4.46), encoded by Pseudomonas_E_yamanorum_MAG_02__testmultiplegenomes.RAST.CDS.4639 or Pseudomonas_E_yamanorum_MAG_02__testmultiplegenomes.RAST.CDS.322.
- Glycerol 3-phosphate + Myristoyl-ACP (n-C14:0ACP) → ACP + 1-tetradecanoyl-sn-glycerol 3-phosphate in the cytosol. glycerol 3 phosphate acyltransferase C14 0 (EC 2.3.1.15), encoded by Pseudomonas_E_yamanorum_MAG_02__testmultiplegenomes.RAST.CDS.3698 or Pseudomonas_E_yamanorum_MAG_02__testmultiplegenomes.RAST.CDS.3307.
- H+ + Myristoyl-ACP (n-C14:0ACP) + 1-tetradecanoyl-sn-glycerol 3-phosphate → ACP + 1,2-ditetradecanoyl-sn-glycerol 3-phosphate in the cytosol. 1 tetradecanoyl sn glycerol 3 phosphate O acyltransferase n C14 0 (EC 2.3.1.51), encoded by Pseudomonas_E_yamanorum_MAG_02__testmultiplegenomes.RAST.CDS.5296 or Pseudomonas_E_yamanorum_MAG_02__testmultiplegenomes.RAST.CDS.3341.
- ATP + Hexadecanoate (n-C16:0) + ACP → 2 H+ + Diphosphate + AMP + Palmitoyl-ACP (n-C16:0ACP) in the cytosol. palmitate acyl carrier protein ligase (EC 6.2.1.20), encoded by Pseudomonas_E_yamanorum_MAG_02__testmultiplegenomes.RAST.CDS.2622.
- Palmitoyl-ACP (n-C16:0ACP) + Malonyl-[acyl-carrier protein] → CO2 + ACP + 3ooctdecACP in the cytosol. 3 Oxooctodecanoyl ACP malonyl acyl carrier protein C acyltransferase decarboxylating (EC 2.3.1.0), encoded by Pseudomonas_E_yamanorum_MAG_02__testmultiplegenomes.RAST.CDS.2374 or Pseudomonas_E_yamanorum_MAG_02__testmultiplegenomes.RAST.CDS.5084.
- H+ + NADPH + 3ooctdecACP ⇌ NADP+ + 3hoctdecACP in the cytosol. 3 Hydroxyoctodecanoyl ACP NADP plus oxidoreductase (EC 1.1.1.0), encoded by Pseudomonas_E_yamanorum_MAG_02__testmultiplegenomes.RAST.CDS.5082.
- 3hoctdecACP ⇌ H2O + Trans-octadec-2-enoyl-[acyl-carrier protein] in the cytosol. trans Octodec 2 enoyl ACP hydro lyase (EC 4.2.1.0), encoded by Pseudomonas_E_yamanorum_MAG_02__testmultiplegenomes.RAST.CDS.4981.
- (R)-3-Hydroxyoctadecanoyl-[acyl-carrier protein] ⇌ H2O + Trans-octadec-2-enoyl-[acyl-carrier protein] in the cytosol. 3 hydroxyacyl acyl carrier protein dehydratase n C18 0 (EC 4.2.1.61), encoded by Pseudomonas_E_yamanorum_MAG_02__testmultiplegenomes.RAST.CDS.4981.
- ATP + ACP + Hexadecenoate (n-C16:1) → 2 H+ + Diphosphate + AMP + Cis-hexadec-9-enoyl-[acyl-carrier protein] (n-C16:1) in the cytosol. acyl acyl carrier protein synthetase n C16 1 (EC 6.2.1.20), encoded by Pseudomonas_E_yamanorum_MAG_02__testmultiplegenomes.RAST.CDS.2622 or Pseudomonas_E_yamanorum_MAG_02__testmultiplegenomes.RAST.CDS.5083.
- 2 H+ + Glycerol 3-phosphate + Cis-hexadec-9-enoyl-[acyl-carrier protein] (n-C16:1) → ACP + 1-hexadec-9-enoyl-sn-glycerol 3-phosphate in the cytosol. glycerol 3 phosphate acyltransferase C16 1 (EC 2.3.1.15), encoded by Pseudomonas_E_yamanorum_MAG_02__testmultiplegenomes.RAST.CDS.3698 or Pseudomonas_E_yamanorum_MAG_02__testmultiplegenomes.RAST.CDS.3307.
- H2O + 1-hexadec-9-enoyl-sn-glycerol 3-phosphate ⇌ 2 H+ + Glycerol 3-phosphate + Hexadecenoate (n-C16:1) in the cytosol. Lysophospholipase L1 2 acylglycerophosphotidate n C16 1 periplasm (EC 3.1.1.5), encoded by Pseudomonas_E_yamanorum_MAG_02__testmultiplegenomes.RAST.CDS.3213 or Pseudomonas_E_yamanorum_MAG_02__testmultiplegenomes.RAST.CDS.352.
- 2 H+ + Glycerol 3-phosphate + Palmitoyl-ACP (n-C16:0ACP) → ACP + 1-hexadecanoyl-sn-glycerol 3-phosphate in the cytosol. glycerol 3 phosphate acyltransferase C16 0 (EC 2.3.1.15), encoded by (Pseudomonas_E_yamanorum_MAG_02__testmultiplegenomes.RAST.CDS.3698 or Pseudomonas_E_yamanorum_MAG_02__testmultiplegenomes.RAST.CDS.3307) or Pseudomonas_E_yamanorum_MAG_02__testmultiplegenomes.RAST.CDS.5083.
- H2O + 1-hexadecanoyl-sn-glycerol 3-phosphate ⇌ 2 H+ + Glycerol 3-phosphate + Hexadecanoate (n-C16:0) in the cytosol. Lysophospholipase L1 2 acylglycerophosphotidate n C16 0 periplasm (EC 3.1.1.5), encoded by Pseudomonas_E_yamanorum_MAG_02__testmultiplegenomes.RAST.CDS.352 or Pseudomonas_E_yamanorum_MAG_02__testmultiplegenomes.RAST.CDS.3213.
- H+ + Glycerol 3-phosphate + Octadecanoyl-ACP (n-C18:0ACP) → ACP + 1-octadecanoyl-sn-glycerol 3-phosphate in the cytosol. glycerol 3 phosphate acyltransferase C18 0 (EC 2.3.1.15), encoded by Pseudomonas_E_yamanorum_MAG_02__testmultiplegenomes.RAST.CDS.3307 or Pseudomonas_E_yamanorum_MAG_02__testmultiplegenomes.RAST.CDS.3698.
- H2O + 1-octadecanoyl-sn-glycerol 3-phosphate ⇌ H+ + Glycerol 3-phosphate + Octadecanoate (n-C18:0) in the cytosol. Lysophospholipase L1 2 acylglycerophosphotidate n C18 0 periplasm (EC 3.1.1.5), encoded by Pseudomonas_E_yamanorum_MAG_02__testmultiplegenomes.RAST.CDS.352 or Pseudomonas_E_yamanorum_MAG_02__testmultiplegenomes.RAST.CDS.3213.
- 2 H+ + Glycerol 3-phosphate + Cis-octadec-11-enoyl-[acyl-carrier protein] (n-C18:1) → ACP + 1-octadec-11-enoyl-sn-glycerol 3-phosphate in the cytosol. glycerol 3 phosphate acyltransferase C18 1 (EC 2.3.1.15), encoded by Pseudomonas_E_yamanorum_MAG_02__testmultiplegenomes.RAST.CDS.3307 or Pseudomonas_E_yamanorum_MAG_02__testmultiplegenomes.RAST.CDS.3698.
- H+ + 1-octadec-11-enoyl-sn-glycerol 3-phosphate + Cis-octadec-11-enoyl-[acyl-carrier protein] (n-C18:1) → ACP + 1,2-dioctadec-11-enoyl-sn-glycerol 3-phosphate in the cytosol. 1 octadec 7 enoyl sn glycerol 3 phosphate O acyltransferase n C18 1 (EC 2.3.1.51), encoded by Pseudomonas_E_yamanorum_MAG_02__testmultiplegenomes.RAST.CDS.5296 or Pseudomonas_E_yamanorum_MAG_02__testmultiplegenomes.RAST.CDS.3341.
- ATP + ACP + Octanoate (n-C8:0) → H+ + Diphosphate + AMP + Octanoyl-ACP (n-C8:0ACP) in the cytosol. RXN 5741c (EC 6.2.1.20, 6.2.1.47), encoded by Pseudomonas_E_yamanorum_MAG_02__testmultiplegenomes.RAST.CDS.2622.
- ATP + 1,2-Diacyl-sn-glycerol (dioctadec-11-enoyl, n-C18:1) ⇌ ADP + 1,2-dioctadec-11-enoyl-sn-glycerol 3-phosphate in the cytosol. diacylglycerol kinase n C18 1 (EC 2.7.1.107), encoded by Pseudomonas_E_yamanorum_MAG_02__testmultiplegenomes.RAST.CDS.2512.
- CTP + 1,2-dioctadec-11-enoyl-sn-glycerol 3-phosphate → H+ + Diphosphate + CDP-1,2-dioctadec-11-enoylglycerol in the cytosol. CDP diacylglycerol synthetase n C18 1 (EC 2.7.7.41), encoded by Pseudomonas_E_yamanorum_MAG_02__testmultiplegenomes.RAST.CDS.4987.
- H2O + CDP-1,2-dioctadec-11-enoylglycerol → H+ + CMP + 1,2-dioctadec-11-enoyl-sn-glycerol 3-phosphate in the cytosol. CDP Diacylglycerol pyrophostatase n C18 1 (EC 3.6.1.26), encoded by Pseudomonas_E_yamanorum_MAG_02__testmultiplegenomes.RAST.CDS.246.
- L-Serine + CDP-1,2-dioctadec-11-enoylglycerol → 2 H+ + CMP + Phosphatidylserine (dioctadec-11-enoyl, n-C18:1) in the cytosol. Phosphatidylserine syntase n C18 1 (EC 2.7.8.8), encoded by Pseudomonas_E_yamanorum_MAG_02__testmultiplegenomes.RAST.CDS.2968 or Pseudomonas_E_yamanorum_MAG_02__testmultiplegenomes.RAST.CDS.5019 or Pseudomonas_E_yamanorum_MAG_02__testmultiplegenomes.RAST.CDS.2330.
- 2 H+ + Phosphatidylserine (dioctadec-11-enoyl, n-C18:1) → CO2 + Phosphatidylethanolamine (dioctadec-11-enoyl, n-C18:1) in the cytosol. Phosphatidylserine decarboxylase n C18 1 (EC 4.1.1.65), encoded by Pseudomonas_E_yamanorum_MAG_02__testmultiplegenomes.RAST.CDS.799.
- H2O + 1-octadec-11-enoyl-sn-glycerol 3-phosphate ⇌ 2 H+ + Glycerol 3-phosphate + Octadecenoate (n-C18:1) in the cytosol. Lysophospholipase L1 2 acylglycerophosphotidate n C18 1 periplasm (EC 3.1.1.5), encoded by Pseudomonas_E_yamanorum_MAG_02__testmultiplegenomes.RAST.CDS.352 or Pseudomonas_E_yamanorum_MAG_02__testmultiplegenomes.RAST.CDS.3213.
- Glycerol 3-phosphate + Menaquinone 8 → Dihydroxyacetone phosphate + Menaquinol 8 in the cytosol. glycerol 3 phosphate dehydrogenase menaquinone 8 (EC 1.1.99.5), encoded by Pseudomonas_E_yamanorum_MAG_02__testmultiplegenomes.RAST.CDS.4383.
- H2O + Glycerophosphoserine ⇌ H+ + L-Serine + Glycerol 3-phosphate in the cytosol. Glycerophosphodiester phosphodiesterase Glycerophosphoserine (EC 3.1.4.46), encoded by Pseudomonas_E_yamanorum_MAG_02__testmultiplegenomes.RAST.CDS.4639 or Pseudomonas_E_yamanorum_MAG_02__testmultiplegenomes.RAST.CDS.322.
- H2O + 1-tetradecanoyl-sn-glycerol 3-phosphate ⇌ H+ + Glycerol 3-phosphate + Tetradecanoate (n-C14:0) in the cytosol. Lysophospholipase L1 2 acylglycerophosphotidate n C14 0 periplasm (EC 3.1.1.5), encoded by Pseudomonas_E_yamanorum_MAG_02__testmultiplegenomes.RAST.CDS.3213 or Pseudomonas_E_yamanorum_MAG_02__testmultiplegenomes.RAST.CDS.352.
- H2O + 2-tetradecanoyl-sn-glycerol 3-phosphate ⇌ 2 H+ + Glycerol 3-phosphate + Tetradecanoate (n-C14:0) in the cytosol. Lysophospholipase L2 2 acylglycerophosphotidate n C14 0 (EC 3.1.1.5), encoded by Pseudomonas_E_yamanorum_MAG_02__testmultiplegenomes.RAST.CDS.3213 or Pseudomonas_E_yamanorum_MAG_02__testmultiplegenomes.RAST.CDS.352.
- H2O + 2-hexadecanoyl-sn-glycerol 3-phosphate ⇌ 2 H+ + Glycerol 3-phosphate + Hexadecanoate (n-C16:0) in the cytosol. Lysophospholipase L2 2 acylglycerophosphotidate n C16 0 (EC 3.1.1.5), encoded by Pseudomonas_E_yamanorum_MAG_02__testmultiplegenomes.RAST.CDS.3213 or Pseudomonas_E_yamanorum_MAG_02__testmultiplegenomes.RAST.CDS.352.
- H2O + 2-hexadec-9-enoyl-sn-glycerol 3-phosphate ⇌ 2 H+ + Glycerol 3-phosphate + Hexadecenoate (n-C16:1) in the cytosol. Lysophospholipase L2 2 acylglycerophosphotidate n C16 1 (EC 3.1.1.5), encoded by Pseudomonas_E_yamanorum_MAG_02__testmultiplegenomes.RAST.CDS.352 or Pseudomonas_E_yamanorum_MAG_02__testmultiplegenomes.RAST.CDS.3213.
- H2O + 2-octadecanoyl-sn-glycerol 3-phosphate ⇌ 2 H+ + Glycerol 3-phosphate + Octadecanoate (n-C18:0) in the cytosol. Lysophospholipase L2 2 acylglycerophosphotidate n C18 0 (EC 3.1.1.5), encoded by Pseudomonas_E_yamanorum_MAG_02__testmultiplegenomes.RAST.CDS.3213 or Pseudomonas_E_yamanorum_MAG_02__testmultiplegenomes.RAST.CDS.352.